One subsystem of 29385.324 (emmamglass/PATHGENN), a genome-scale metabolic model of Staphylococcus saprophyticus: 3 reactions and 5 genes.
The model file names no subsystems; reactions are grouped by the subsystem or pathway that their identifiers have in BiGG, VMH, KEGG or MetaCyc, so a group may be only a fragment of its pathway.
The model names genes by KEGG entries, such as ssp:SSP2427. These are probably homologs, not this organism's own genes.

- Acetate + Lactoyl-CoA <=> Acetyl-CoA + L-Lactate in the cytosol. rxn03798 (EC 2.8.3.1), encoded by ssp:SSP2427.
- 3-Vinylcatechol + O2 => 2-Hydroxy-6-oxoocta-2,4,7-trienoate + H+ in the cytosol. rxn03704 (EC 1.13.11.2), encoded by ssp:SSP0383 or ssp:SSP1577.
- Acrylamide + H2O => Acrylate + NH3 in the cytosol. Acrylamidase (EC 3.5.1.4), encoded by vei:Veis_0353 or lagg:B0E33_10030.

Subsystem: Styrene degradation